MetaCyc:L-glutamate degradation IV in an organism or community that the file does not name
Subsystem of Model Exported from COBRA Toolbox (emilpaulitz/PCM), a genome-scale metabolic model of an organism or community that the file does not name. It holds 4 reactions.

- Glutamate + H+, proton -> 4-Aminobutanoate + CO2, carbon dioxide in the chloroplast. L-glutamate 1-carboxy-lyase (4-aminobutanoate-forming), no gene assigned. Evidence and GPR from Uniprot or BRENDA
- alpha-Ketoglutarate, 2-Oxoglutarate + H+, proton + 4-Aminobutanoate -> Glutamate + Succinate semialdehyde in the chloroplast. 4-aminobutanoate:2-oxoglutarate aminotransferase, no gene assigned. Evidence and GPR from Uniprot or BRENDA
- Glutamate + Succinate semialdehyde -> alpha-Ketoglutarate, 2-Oxoglutarate + H+, proton + 4-Aminobutanoate in the chloroplast. 4-aminobutanoate:2-oxoglutarate aminotransferase (reversible), no gene assigned. Evidence and GPR from Uniprot or BRENDA
- H2O, water + Succinate semialdehyde + NAD+ -> NADH + Succinate + H+, proton in the chloroplast. succinate-semialdehyde:NAD+ oxidoreductase, no gene assigned. Evidence and GPR from Uniprot or BRENDA